L-lysine biosynthesis I in an organism or community that the file does not name
Subsystem of BH (cumbof/muODE), a genome-scale metabolic model of an organism or community that the file does not name. It holds 8 reactions and 9 genes.

1. ATP:L-aspartate 4-phosphotransferase (rxn00337_c0), EC 2.7.2.4
   ATP + L-Aspartate ⇌ ADP + 4-Phospho-L-aspartate  (cytosol)
   Genes: CP136423_1_795

2. L-Aspartate-4-semialdehyde:NADP+ oxidoreductase (phosphorylating) (rxn01643_c0), EC 1.2.1.11
   Phosphate + NADP + L-Aspartate4-semialdehyde ⇌ H+ + NADPH + 4-Phospho-L-aspartate  (cytosol)
   Genes: CP136423_1_1739

3. L-Aspartate-4-semialdehyde hydro-lyase (adding pyruvate and cyclizing) (rxn01644_c0), EC 4.3.3.7
   Pyruvate + L-Aspartate4-semialdehyde → H2O + H+ + (2S,4S)-4-Hydroxy-2,3,4,5-tetrahydrodipicolinate  (cytosol)
   Genes: CP136423_1_1334 or CP136423_1_330

4. 2,3,4,5-Tetrahydrodipicolinate:NAD+ oxidoreductase (rxn02928_c0), EC 1.17.1.8
   H+ + NADH + (2S,4S)-4-Hydroxy-2,3,4,5-tetrahydrodipicolinate → H2O + NAD + tetrahydrodipicolinate  (cytosol)
   Genes: CP136423_1_331

5. 2,3,4,5-Tetrahydrodipicolinate:NADP+ oxidoreductase (rxn02929_c0), EC 1.17.1.8
   H+ + NADPH + (2S,4S)-4-Hydroxy-2,3,4,5-tetrahydrodipicolinate → H2O + NADP + tetrahydrodipicolinate  (cytosol)
   Genes: CP136423_1_331

6. LL-2,6-Diaminoheptanedioate 2-epimerase (rxn01974_c0), EC 5.1.1.7
   LL-2,6-Diaminopimelate ⇌ meso-2,6-Diaminopimelate  (cytosol)
   Genes: CP136423_1_2807

7. meso-2,6-diaminoheptanedioate carboxy-lyase (L-lysine-forming) (rxn00313_c0), EC 4.1.1.20
   H+ + meso-2,6-Diaminopimelate → CO2 + L-Lysine  (cytosol)

8. N-Succinyl-L-2,6-diaminoheptanedioate:2-oxoglutarate amino-transferase (rxn03087_c0), EC 2.6.1.17
   2-Oxoglutarate + N-Succinyl-L-2,6-diaminopimelate ⇌ L-Glutamate + N-Succinyl-L-2-amino-6-oxopimelate  (cytosol)
   Genes: CP136423_1_1837 or CP136423_1_2885 or CP136423_1_493

Genes: CP136423_1_795, CP136423_1_1739, CP136423_1_1334, CP136423_1_330, CP136423_1_2807, CP136423_1_331, CP136423_1_1837, CP136423_1_2885, CP136423_1_493